One subsystem of filtered-Reactions.tbl (DriesClose/Validation-PaRMMoSaHN), a genome-scale metabolic model of an organism or community that the file does not name: 4 reactions and 2 genes.

- NADP + Ethanol <=> H+ + NADPH + Acetaldehyde in the cytosol. Ethanol:NADP+ oxidoreductase (EC 1.1.1.2), encoded by OCPOBL_02805.
- NADP + Glycerol <=> H+ + NADPH + D-Glyceraldehyde in the cytosol. Glycerol:NADP+ oxidoreductase (EC 1.1.1.2), encoded by OCPOBL_02805 or OCPOBL_23490.
- NADP + Tryptophol <=> H+ + NADPH + Indoleacetaldehyde in the cytosol. indole-3-ethanol:NADP+ oxidoreductase (EC 1.1.1.2), encoded by OCPOBL_02805.
- NADP + 6-Hydroxyhexanoate <=> H+ + NADPH + 6-Oxohexanoate in the cytosol. 6-Hydroxyhexanoate:NADP+ oxidoreductase (EC 1.1.1.2), encoded by OCPOBL_02805.

Genes: OCPOBL_02805, OCPOBL_23490

Subsystem: traumatin and (Z)-3-hexen-1-yl acetate biosynthesis